One subsystem of AGORA2 Helicobacter pylori 2017, a genome-scale metabolic model of Helicobacter pylori 2017, version 2.01: 3 reactions and 2 genes.
Reactions are grouped by the subsystem they have in other AGORA2 strains.

1. alpha,beta-Dihydroxyethyl-TPP:formaldehyde glycolaldehydetransferase
   alpha,beta-Dihydroxyethyl-ThDP + formaldehyde <-> glycerone + proton + Thiamine diphosphate  (cytoplasm)
   Genes: WP_014533937.1

2. D-Xylulose-5-phosphate:formaldehyde glycolaldehydetransferase
   formaldehyde + D-xylulose 5-phosphate(2-) <-> glycerone + Glyceraldehyde 3-phosphate  (cytoplasm)
   Genes: WP_014533937.1

3. 5,10-Methylenetetrahydromethanopterin: NADP+ Oxidoreductase
   5,10-Methylenetetrahydromethanopterin + Nicotinamide adenine dinucleotide phosphate <-> 5,10-Methenyl-5,6,7,8-tetrahydromethanopterin + Nicotinamide adenine dinucleotide phosphate - reduced  (cytoplasm)
   Genes: WP_001169421.1

Subsystem: Methane metabolism